# Metabolic pathways - Pseudoalteromonas espejiana (part 3 of 8)
KEGG pathway pea01100
Organism: Pseudoalteromonas espejiana (Prokaryotes > Bacteria > other Gammaproteobacteria > Pseudoalteromonas)
Projected from a reference pathway through KEGG orthologs, so not all of it need apply to this organism.

[Methylcitrate cycle (module M00982, complete in this genome)]
(4) (Z)-But-2-ene-1,2,3-tricarboxylate <=> (2S,3R)-3-Hydroxybutane-1,2,3-tricarboxylate. (2S,3R)-3-Hydroxybutane-1,2,3-tricarboxylate <=> (Z)-But-2-ene-1,2,3-tricarboxylate + H2O (R04425, EC 4.2.1.99). Catalysed by aconitate hydratase 2 / 2-methylisocitrate dehydratase: acnB; aconitate hydratase A / 2-methylisocitrate dehydratase: acnA.
(5) (2S,3R)-3-Hydroxybutane-1,2,3-tricarboxylate <=> Succinate. (2S,3R)-3-Hydroxybutane-1,2,3-tricarboxylate <=> Pyruvate + Succinate (R00409, EC 4.1.3.30). Catalysed by isocitrate/methylisocitrate lyase: aceA (PESP_b0177); methylisocitrate lyase: prpB (PESP_a1598).
(6) Succinate <=> Fumarate. Reaction R02164 (sdhA, sdhB, sdhC, sdhD), as in step 8 of module M00009.
(7) Fumarate <=> (S)-Malate. Reaction R01082 (fumA, fumC), as in step 9 of module M00009.
(8) (S)-Malate <=> Oxaloacetate. Reaction R00342 (mdh), as in step 10 of module M00009.

[Shikimate pathway, phosphoenolpyruvate + erythrose-4P => chorismate (module M00022, complete in this genome)]
(1) Phosphoenolpyruvate + D-Erythrose 4-phosphate <=> 2-Dehydro-3-deoxy-D-arabino-heptonate 7-phosphate. Phosphoenolpyruvate + D-Erythrose 4-phosphate + H2O <=> 2-Dehydro-3-deoxy-D-arabino-heptonate 7-phosphate + Orthophosphate (R01826, EC 2.5.1.54). Catalysed by 3-deoxy-7-phosphoheptulonate synthase: aroF (PESP_b0860).
(2) 2-Dehydro-3-deoxy-D-arabino-heptonate 7-phosphate <=> 3-Dehydroquinate. 2-Dehydro-3-deoxy-D-arabino-heptonate 7-phosphate <=> 3-Dehydroquinate + Orthophosphate (R03083, EC 4.2.3.4). Catalysed by 3-dehydroquinate synthase: aroB (PESP_a0376).
(3) 3-Dehydroquinate <=> 3-Dehydroshikimate. 3-Dehydroquinate <=> 3-Dehydroshikimate + H2O (R03084, EC 4.2.1.10). Catalysed by 3-dehydroquinate dehydratase II: aroQ (PESP_a3554).
(4) 3-Dehydroshikimate <=> Shikimate. Shikimate + NADP+ <=> 3-Dehydroshikimate + NADPH + H+ (R02413, EC 1.1.1.25). Catalysed by shikimate dehydrogenase: aroE (PESP_a0036).
(5) Shikimate <=> Shikimate 3-phosphate. ATP + Shikimate <=> ADP + Shikimate 3-phosphate (R02412, EC 2.7.1.71). Catalysed by shikimate kinase: aroK (PESP_a0375).
(6) Shikimate 3-phosphate <=> 5-O-(1-Carboxyvinyl)-3-phosphoshikimate. Phosphoenolpyruvate + Shikimate 3-phosphate <=> Orthophosphate + 5-O-(1-Carboxyvinyl)-3-phosphoshikimate (R03460, EC 2.5.1.19). Catalysed by 3-phosphoshikimate 1-carboxyvinyltransferase: aroA (PESP_a1835).
(7) 5-O-(1-Carboxyvinyl)-3-phosphoshikimate <=> Chorismate. 5-O-(1-Carboxyvinyl)-3-phosphoshikimate <=> Chorismate + Orthophosphate (R01714, EC 4.2.3.5). Catalysed by chorismate synthase: aroC (PESP_a1263).

[Pyridoxal phosphate biosynthesis, erythrose-4P => pyridoxal-P (module M00124, complete in this genome)]
(1) D-Erythrose 4-phosphate <=> 4-Phospho-D-erythronate. D-Erythrose 4-phosphate + NAD+ + H2O <=> 4-Phospho-D-erythronate + NADH + H+ (R01825, EC 1.2.1.72). Catalysed by D-erythrose 4-phosphate dehydrogenase: epd (PESP_a3120).
(2) 4-Phospho-D-erythronate <=> 2-Oxo-3-hydroxy-4-phosphobutanoate. 4-Phospho-D-erythronate + NAD+ <=> 2-Oxo-3-hydroxy-4-phosphobutanoate + NADH + H+ (R04210, EC 1.1.1.290). Catalysed by erythronate-4-phosphate dehydrogenase: pdxB (PESP_a2709).
(3) 2-Oxo-3-hydroxy-4-phosphobutanoate <=> O-Phospho-4-hydroxy-L-threonine. O-Phospho-4-hydroxy-L-threonine + 2-Oxoglutarate <=> 2-Oxo-3-hydroxy-4-phosphobutanoate + L-Glutamate (R05085, EC 2.6.1.52). Catalysed by phosphoserine aminotransferase: serC (PESP_a1834).
(4) O-Phospho-4-hydroxy-L-threonine <=> 2-Amino-3-oxo-4-phosphonooxybutyrate. O-Phospho-4-hydroxy-L-threonine + NAD+ <=> 2-Amino-3-oxo-4-phosphonooxybutyrate + NADH + H+ (R05681, EC 1.1.1.262). Catalysed by 4-hydroxythreonine-4-phosphate dehydrogenase: pdxA (PESP_a0595).
(5) 2-Amino-3-oxo-4-phosphonooxybutyrate <=> 3-Amino-2-oxopropyl phosphate. 2-Amino-3-oxo-4-phosphonooxybutyrate <=> 3-Amino-2-oxopropyl phosphate + CO2 (R07406, EC 1.1.1.262). Catalysed by 4-hydroxythreonine-4-phosphate dehydrogenase: pdxA.
(6) 3-Amino-2-oxopropyl phosphate <=> Pyridoxine phosphate. 3-Amino-2-oxopropyl phosphate + 1-Deoxy-D-xylulose 5-phosphate <=> Pyridoxine phosphate + Orthophosphate + 2 H2O (R05838, EC 2.6.99.2). Catalysed by pyridoxine 5-phosphate synthase: pdxJ (PESP_a2942).
(7) Pyridoxine phosphate <=> Pyridoxal phosphate. Pyridoxine phosphate + Oxygen <=> Hydrogen peroxide + Pyridoxal phosphate (R00278, EC 1.4.3.5). Catalysed by pyridoxamine 5'-phosphate oxidase: pdxH (PESP_a3041).

[UDP-MurNAc biosynthesis, Fru-6P => UDP-MurNAc (module M00995, complete in this genome)]
(1) D-Fructose 6-phosphate <=> D-Glucosamine 6-phosphate. L-Glutamine + D-Fructose 6-phosphate <=> L-Glutamate + D-Glucosamine 6-phosphate (R00768, EC 2.6.1.16). Catalysed by glutamine---fructose-6-phosphate transaminase (isomerizing): glmS (PESP_a3846).
(2) D-Glucosamine 6-phosphate <=> alpha-D-Glucosamine 1-phosphate. alpha-D-Glucosamine 1-phosphate <=> D-Glucosamine 6-phosphate (R02060, EC 5.4.2.10). Catalysed by phosphoglucosamine mutase: glmM (PESP_a0496), glmM (PESP_a1187).
(3) alpha-D-Glucosamine 1-phosphate <=> N-Acetyl-alpha-D-glucosamine 1-phosphate. Acetyl-CoA + alpha-D-Glucosamine 1-phosphate <=> CoA + N-Acetyl-alpha-D-glucosamine 1-phosphate (R05332, EC 2.3.1.157). Catalysed by bifunctional UDP-N-acetylglucosamine pyrophosphorylase / glucosamine-1-phosphate N-acetyltransferase: glmU (PESP_a3852).
(4) N-Acetyl-alpha-D-glucosamine 1-phosphate <=> UDP-N-acetyl-alpha-D-glucosamine. UTP + N-Acetyl-alpha-D-glucosamine 1-phosphate <=> Diphosphate + UDP-N-acetyl-alpha-D-glucosamine (R00416, EC 2.7.7.23). Catalysed by bifunctional UDP-N-acetylglucosamine pyrophosphorylase / glucosamine-1-phosphate N-acetyltransferase: glmU.
(5) UDP-N-acetyl-alpha-D-glucosamine <=> UDP-N-acetyl-3-(1-carboxyvinyl)-D-glucosamine. Phosphoenolpyruvate + UDP-N-acetyl-alpha-D-glucosamine <=> UDP-N-acetyl-3-(1-carboxyvinyl)-D-glucosamine + Orthophosphate (R00660, EC 2.5.1.7). Catalysed by UDP-N-acetylglucosamine 1-carboxyvinyltransferase: murA (PESP_a3334).
(6) UDP-N-acetyl-3-(1-carboxyvinyl)-D-glucosamine <=> UDP-N-acetylmuramate. UDP-N-acetylmuramate + NAD+ <=> UDP-N-acetyl-3-(1-carboxyvinyl)-D-glucosamine + NADH + H+ (R03191, EC 1.3.1.98). Catalysed by UDP-N-acetylmuramate dehydrogenase: murB (PESP_a3732). Alternatively: UDP-N-acetylmuramate + NADP+ <=> UDP-N-acetyl-3-(1-carboxyvinyl)-D-glucosamine + NADPH + H+ (R03192, EC 1.3.1.98). Catalysed by UDP-N-acetylmuramate dehydrogenase: murB.

[Tryptophan biosynthesis, chorismate => tryptophan (module M00023, complete in this genome)]
(1) Chorismate <=> Anthranilate. Chorismate + Ammonia <=> Anthranilate + Pyruvate + H2O (R00985, EC 4.1.3.27). Catalysed by anthranilate synthase component I: trpE (PESP_a2252); anthranilate synthase component II: pabA (PESP_a0269), trpG (PESP_a2253). Alternatively: Chorismate + L-Glutamine <=> Anthranilate + Pyruvate + L-Glutamate (R00986, EC 4.1.3.27). Catalysed by anthranilate synthase component I: trpE; anthranilate synthase component II: pabA, trpG.
(2) Anthranilate <=> N-(5-Phospho-D-ribosyl)anthranilate. N-(5-Phospho-D-ribosyl)anthranilate + Diphosphate <=> Anthranilate + 5-Phospho-alpha-D-ribose 1-diphosphate (R01073, EC 2.4.2.18). Catalysed by anthranilate phosphoribosyltransferase: trpD (PESP_a2255).
(3) N-(5-Phospho-D-ribosyl)anthranilate <=> 1-(2-Carboxyphenylamino)-1-deoxy-D-ribulose 5-phosphate (R03509, EC 5.3.1.24). Catalysed by indole-3-glycerol phosphate synthase / phosphoribosylanthranilate isomerase: trpCF (PESP_a2256).
(4) 1-(2-Carboxyphenylamino)-1-deoxy-D-ribulose 5-phosphate <=> Indoleglycerol phosphate. 1-(2-Carboxyphenylamino)-1-deoxy-D-ribulose 5-phosphate <=> Indoleglycerol phosphate + CO2 + H2O (R03508, EC 4.1.1.48). Catalysed by indole-3-glycerol phosphate synthase / phosphoribosylanthranilate isomerase: trpCF.
(5) Indoleglycerol phosphate <=> L-Tryptophan. L-Serine + Indoleglycerol phosphate <=> L-Tryptophan + D-Glyceraldehyde 3-phosphate + H2O (R02722, EC 4.2.1.20). Catalysed by tryptophan synthase alpha chain: trpA (PESP_a2258); tryptophan synthase beta chain: trpB (PESP_a2257).

[Glyoxylate cycle (module M00012, complete in this genome)]
(1) Acetyl-CoA + Oxaloacetate <=> Citrate. Reaction R00351 (gltA, prpC), as in step 1 of module M00009.
(2) Citrate <=> cis-Aconitate. Reaction R01325 (acnB, acnA), as in step 2 of module M00009.
(3) cis-Aconitate <=> Isocitrate. Reaction R01900 (acnB, acnA), as in step 2 of module M00009.
(4) Isocitrate <=> Glyoxylate. Isocitrate <=> Succinate + Glyoxylate (R00479, EC 4.1.3.1). Catalysed by isocitrate/methylisocitrate lyase: aceA.
(5) Acetyl-CoA + Glyoxylate <=> (S)-Malate. (S)-Malate + CoA <=> Acetyl-CoA + H2O + Glyoxylate (R00472, EC 2.3.3.9). Catalysed by malate synthase: aceB (PESP_b0175).
(6) (S)-Malate <=> Oxaloacetate. Reaction R00342 (mdh), as in step 10 of module M00009.

[Pyrimidine deoxyribonucleotide biosynthesis, UDP => dTTP (module M00938, complete in this genome)]
(1) UDP <=> dUDP. Reaction R02018 (nrdA, nrdB), as in step 7 of module M00053.
(2) dUDP <=> dUTP. Reaction R02331 (ndk), as in step 8 of module M00053.
(3) dUTP <=> dUMP. dUTP + H2O <=> dUMP + Diphosphate (R02100, EC 3.6.1.23). Catalysed by dUTP diphosphatase: dut (PESP_a0152).
(4) dUMP <=> dTMP. dUMP + 5,10-Methylenetetrahydrofolate <=> Dihydrofolate + dTMP (R02101, EC 2.1.1.45). Catalysed by thymidylate synthase: thyA (PESP_a2929).
(5) dTMP <=> dTDP. ATP + dTMP <=> ADP + dTDP (R02094, EC 2.7.4.9). Catalysed by dTMP kinase: tmk (PESP_a1589).
(6) dTDP <=> dTTP. ATP + dTDP <=> ADP + dTTP (R02093, EC 2.7.4.6). Catalysed by nucleoside-diphosphate kinase: ndk.

[Adenine ribonucleotide degradation, AMP => Urate (module M00958, complete in this genome)]
(1) AMP <=> IMP. Reaction R00181. No gene is listed for this step.
(2) IMP <=> Inosine. IMP + H2O <=> Inosine + Orthophosphate (R01126, EC 3.1.3.5, 3.1.3.-). Catalysed by 5'/3'-nucleotidase: surE (PESP_a3005); 5'-nucleotidase / UDP-sugar diphosphatase: PESP_a2770, ushA (PESP_b0608); GMP/IMP 5'-nucleotidase: PESP_a0156.
(3) From the substrate of step 1: AMP <=> Adenosine. AMP + H2O <=> Adenosine + Orthophosphate (R00183, EC 3.1.3.5). Catalysed by 5'/3'-nucleotidase: surE; 5'-nucleotidase / UDP-sugar diphosphatase: PESP_a2770, ushA.
(4) Adenosine <=> Inosine. Adenosine + H2O <=> Inosine + Ammonia (R01560, EC 3.5.4.4). Catalysed by adenosine deaminase: add (PESP_a0125); purine-nucleoside/S-methyl-5'-thioadenosine phosphorylase / adenosine deaminase: yfiH (PESP_a1211).
(5) Inosine <=> Hypoxanthine. Inosine + Orthophosphate <=> Hypoxanthine + alpha-D-Ribose 1-phosphate (R01863, EC 2.4.2.1). Catalysed by purine-nucleoside phosphorylase: deoD (PESP_b0189); purine-nucleoside/S-methyl-5'-thioadenosine phosphorylase / adenosine deaminase: yfiH; purine/pyrimidine-nucleoside phosphorylase: PESP_a3023.
(6) Hypoxanthine <=> Xanthine. Hypoxanthine + NAD+ + H2O <=> Xanthine + NADH + H+ (R01768, EC 1.17.1.4). Catalysed by xanthine dehydrogenase small subunit: xdhA (PESP_b0346); xanthine dehydrogenase large subunit: xdhB (PESP_b0345).
(7) Xanthine <=> Urate. Xanthine + NAD+ + H2O <=> Urate + NADH + H+ (R02103, EC 1.17.1.4). Catalysed by xanthine dehydrogenase small subunit: xdhA; xanthine dehydrogenase large subunit: xdhB.

[Ornithine biosynthesis, glutamate => ornithine (module M00028, complete in this genome)]
(1) L-Glutamate <=> N-Acetyl-L-glutamate. Acetyl-CoA + L-Glutamate <=> CoA + N-Acetyl-L-glutamate (R00259, EC 2.3.1.1). Catalysed by argininosuccinate lyase / amino-acid N-acetyltransferase: argHA (PESP_a0986).
(2) N-Acetyl-L-glutamate <=> N-Acetyl-L-glutamate 5-phosphate. ATP + N-Acetyl-L-glutamate <=> ADP + N-Acetyl-L-glutamate 5-phosphate (R02649, EC 2.7.2.8). Catalysed by acetylglutamate kinase: argB (PESP_a0983).
(3) N-Acetyl-L-glutamate 5-phosphate <=> N-Acetyl-L-glutamate 5-semialdehyde. N-Acetyl-L-glutamate 5-semialdehyde + Orthophosphate + NADP+ <=> N-Acetyl-L-glutamate 5-phosphate + NADPH + H+ (R03443, EC 1.2.1.38). Catalysed by N-acetyl-gamma-glutamyl-phosphate reductase: argC (PESP_a0982).
(4) N-Acetyl-L-glutamate 5-semialdehyde <=> N-Acetylornithine. N-Acetylornithine + 2-Oxoglutarate <=> N-Acetyl-L-glutamate 5-semialdehyde + L-Glutamate (R02283, EC 2.6.1.11). Catalysed by acetylornithine/N-succinyldiaminopimelate aminotransferase: argD.
(5) N-Acetylornithine <=> L-Ornithine. N-Acetylornithine + H2O <=> Acetate + L-Ornithine (R00669, EC 3.5.1.16). Catalysed by acetylornithine deacetylase: argE (PESP_a0981).

[Guanine ribonucleotide biosynthesis, IMP => GDP,GTP (module M00050, complete in this genome)]
(1) IMP <=> Xanthosine 5'-phosphate. IMP + NAD+ + H2O <=> Xanthosine 5'-phosphate + NADH + H+ (R01130, EC 1.1.1.205). Catalysed by IMP dehydrogenase: guaB (PESP_a3057).
(2) Xanthosine 5'-phosphate <=> GMP. ATP + Xanthosine 5'-phosphate + Ammonia <=> AMP + Diphosphate + GMP (R01230, EC 6.3.5.2). Catalysed by GMP synthase (glutamine-hydrolysing): guaA (PESP_a3056). Alternatively: ATP + Xanthosine 5'-phosphate + L-Glutamine + H2O <=> AMP + Diphosphate + GMP + L-Glutamate (R01231, EC 6.3.5.2). Catalysed by GMP synthase (glutamine-hydrolysing): guaA.
(3) GMP <=> GDP. ATP + GMP <=> ADP + GDP (R00332, EC 2.7.4.8). Catalysed by guanylate kinase: gmk (PESP_a3581).
(4) GDP <=> GTP. ATP + GDP <=> ADP + GTP (R00330, EC 2.7.4.6). Catalysed by nucleoside-diphosphate kinase: ndk.

[Pyrimidine ribonucleotide biosynthesis, UMP => UDP/UTP,CDP/CTP (module M00052, complete in this genome)]
(1) UMP <=> UDP. ATP + UMP <=> ADP + UDP (R00158, EC 2.7.4.22). Catalysed by uridylate kinase: pyrH (PESP_a2655).
(2) UDP <=> UTP. ATP + UDP <=> ADP + UTP (R00156, EC 2.7.4.6). Catalysed by nucleoside-diphosphate kinase: ndk.
(3) UTP <=> CTP. ATP + UTP + Ammonia <=> ADP + Orthophosphate + CTP (R00571, EC 6.3.4.2). Catalysed by CTP synthase: pyrG (PESP_a2937). Alternatively: ATP + UTP + L-Glutamine + H2O <=> ADP + Orthophosphate + CTP + L-Glutamate (R00573, EC 6.3.4.2). Catalysed by CTP synthase: pyrG.
(4) CTP <=> CDP. ATP + CDP <=> ADP + CTP (R00570, EC 2.7.4.6). Catalysed by nucleoside-diphosphate kinase: ndk.

[NAD biosynthesis, aspartate => quinolinate => NAD (module M00115, complete in this genome)]
(1) L-Aspartate <=> Iminoaspartate. L-Aspartate + Oxygen <=> Iminoaspartate + Hydrogen peroxide (R00481, EC 1.4.3.16). Catalysed by L-aspartate oxidase: nadB (PESP_a2952).
(2) Iminoaspartate <=> Quinolinate. Quinolinate + 2 H2O + Orthophosphate <=> Iminoaspartate + Glycerone phosphate (R04292, EC 2.5.1.72). Catalysed by quinolinate synthase: nadA (PESP_a1511).
(3) Quinolinate <=> Nicotinate D-ribonucleotide. Nicotinate D-ribonucleotide + Diphosphate + CO2 <=> Quinolinate + 5-Phospho-alpha-D-ribose 1-diphosphate (R03348, EC 2.4.2.19). Catalysed by nicotinate-nucleotide pyrophosphorylase (carboxylating): nadC (PESP_a3408).
(4) Nicotinate D-ribonucleotide <=> Deamino-NAD+. ATP + Nicotinate D-ribonucleotide <=> Diphosphate + Deamino-NAD+ (R03005, EC 2.7.7.18). Catalysed by nicotinate-nucleotide adenylyltransferase: nadD (PESP_a1336).
(5) Deamino-NAD+ <=> NAD+. ATP + Deamino-NAD+ + Ammonia <=> AMP + Diphosphate + NAD+ (R00189, EC 6.3.1.5). Catalysed by NAD+ synthase: nadE (PESP_a0089).

[Coenzyme A biosynthesis, pantothenate => CoA (module M00120, complete in this genome)]
(1) Pantothenate <=> D-4'-Phosphopantothenate. ATP + Pantothenate <=> ADP + D-4'-Phosphopantothenate (R03018, EC 2.7.1.33). Catalysed by type III pantothenate kinase: coaX (PESP_a3730).
(2) D-4'-Phosphopantothenate <=> (R)-4'-Phosphopantothenoyl-L-cysteine. CTP + D-4'-Phosphopantothenate + L-Cysteine <=> CMP + Diphosphate + (R)-4'-Phosphopantothenoyl-L-cysteine (R04231, EC 6.3.2.5). Catalysed by phosphopantothenoylcysteine decarboxylase / phosphopantothenate---cysteine ligase: dfp (PESP_a3374).
(3) (R)-4'-Phosphopantothenoyl-L-cysteine <=> Pantetheine 4'-phosphate. (R)-4'-Phosphopantothenoyl-L-cysteine <=> Pantetheine 4'-phosphate + CO2 (R03269, EC 4.1.1.36). Catalysed by phosphopantothenoylcysteine decarboxylase / phosphopantothenate---cysteine ligase: dfp.
(4) Pantetheine 4'-phosphate <=> Dephospho-CoA. ATP + Pantetheine 4'-phosphate <=> Diphosphate + Dephospho-CoA (R03035, EC 2.7.7.3). Catalysed by pantetheine-phosphate adenylyltransferase: coaD (PESP_a1000).
(5) Dephospho-CoA <=> CoA. ATP + Dephospho-CoA <=> ADP + CoA (R00130, EC 2.7.1.24). Catalysed by dephospho-CoA kinase: coaE (PESP_a3414).

[Biotin biosynthesis, pimeloyl-ACP/CoA => biotin (module M00123, complete in this genome)]
(1) Pimeloyl-[acyl-carrier protein] <=> 8-Amino-7-oxononanoate. Pimeloyl-[acyl-carrier protein] + L-Alanine <=> 8-Amino-7-oxononanoate + Acyl-carrier protein + CO2 (R10124, EC 2.3.1.47). Catalysed by 8-amino-7-oxononanoate synthase: bioF (PESP_a2016).
(2) New starting compound: Pimeloyl-CoA <=> 8-Amino-7-oxononanoate. Pimeloyl-CoA + L-Alanine <=> 8-Amino-7-oxononanoate + CoA + CO2 (R03210, EC 2.3.1.47). Catalysed by 8-amino-7-oxononanoate synthase: bioF.
(3) 8-Amino-7-oxononanoate <=> 7,8-Diaminononanoate. S-Adenosyl-L-methionine + 8-Amino-7-oxononanoate <=> S-Adenosyl-4-methylthio-2-oxobutanoate + 7,8-Diaminononanoate (R03231, EC 2.6.1.62). Catalysed by adenosylmethionine---8-amino-7-oxononanoate aminotransferase: bioA (PESP_a2019).
(4) 7,8-Diaminononanoate <=> Dethiobiotin. ATP + 7,8-Diaminononanoate + CO2 <=> ADP + Orthophosphate + Dethiobiotin (R03182, EC 6.3.3.3). Catalysed by dethiobiotin synthetase: bioD (PESP_a2012).
(5) Dethiobiotin <=> Biotin. Dethiobiotin + Sulfur donor + 2 S-Adenosyl-L-methionine + 2 e- + 2 H+ <=> Biotin + 2 L-Methionine + 2 5'-Deoxyadenosine (R01078, EC 2.8.1.6). Catalysed by biotin synthase: bioB (PESP_a2018).

[Molybdenum cofactor biosynthesis, GTP => molybdenum cofactor (module M00880, complete in this genome)]
(1) GTP <=> (8S)-3',8-Cyclo-7,8-dihydroguanosine 5'-triphosphate. GTP + S-Adenosyl-L-methionine + Reduced acceptor <=> (8S)-3',8-Cyclo-7,8-dihydroguanosine 5'-triphosphate + 5'-Deoxyadenosine + L-Methionine + Acceptor (R09394, EC 4.1.99.22). Catalysed by GTP 3',8-cyclase: moaA (PESP_a1619), moaA (PESP_b0640).
(2) (8S)-3',8-Cyclo-7,8-dihydroguanosine 5'-triphosphate <=> Precursor Z. (8S)-3',8-Cyclo-7,8-dihydroguanosine 5'-triphosphate + H2O <=> Precursor Z + Diphosphate (R11372, EC 4.6.1.17). Catalysed by cyclic pyranopterin monophosphate synthase: moaC (PESP_a1623).
(3) Precursor Z <=> Molybdopterin. Precursor Z + 2 Thiocarboxy-[sulfur-carrier protein] <=> Molybdopterin + 2 Sulfur-carrier protein (R09395, EC 2.8.1.12). Catalysed by molybdopterin synthase catalytic subunit: moaE (PESP_a1625).
(4) Molybdopterin <=> Adenylated molybdopterin. ATP + Molybdopterin <=> Diphosphate + Adenylated molybdopterin (R09726, EC 2.7.7.75). Catalysed by molybdopterin adenylyltransferase: moaB (PESP_a1621).
(5) Adenylated molybdopterin <=> Molybdoenzyme molybdenum cofactor. Adenylated molybdopterin + Molybdate <=> Molybdoenzyme molybdenum cofactor + AMP + H2O (R09735, EC 2.10.1.1). Catalysed by molybdopterin molybdotransferase: moeA (PESP_a1605).

[Adenine ribonucleotide biosynthesis, IMP => ADP,ATP (module M00049, complete in this genome)]
(1) IMP <=> N6-(1,2-Dicarboxyethyl)-AMP. GTP + IMP + L-Aspartate <=> GDP + Orthophosphate + N6-(1,2-Dicarboxyethyl)-AMP (R01135, EC 6.3.4.4). Catalysed by adenylosuccinate synthase: purA (PESP_a3540).
(2) N6-(1,2-Dicarboxyethyl)-AMP <=> AMP. N6-(1,2-Dicarboxyethyl)-AMP <=> Fumarate + AMP (R01083, EC 4.3.2.2). Catalysed by adenylosuccinate lyase: purB.
(3) AMP <=> ADP. ATP + AMP <=> 2 ADP (R00127, EC 2.7.4.3). Catalysed by adenylate kinase: adk (PESP_a2409).
(4) ADP <=> ATP. ATP + NDP <=> ADP + Nucleoside triphosphate (R00331, EC 2.7.4.6). Catalysed by nucleoside-diphosphate kinase: ndk.

[Polyamine biosynthesis, arginine => agmatine => putrescine => spermidine (module M00133, complete in this genome)]
(1) L-Arginine <=> Agmatine. L-Arginine <=> Agmatine + CO2 (R00566, EC 4.1.1.19). Catalysed by arginine decarboxylase: speA (PESP_a2569), speA (PESP_a3639).
(2) Agmatine <=> Putrescine. Agmatine + H2O <=> Putrescine + Urea (R01157, EC 3.5.3.11). Catalysed by agmatinase: speB (PESP_a2568), speB (PESP_b0569).
(3) New starting compound: S-Adenosyl-L-methionine <=> S-Adenosylmethioninamine. S-Adenosyl-L-methionine + H+ <=> S-Adenosylmethioninamine + CO2 (R00178, EC 4.1.1.50). Catalysed by S-adenosylmethionine decarboxylase: speD (PESP_a0278).
(4) S-Adenosylmethioninamine + Putrescine <=> Spermidine. S-Adenosylmethioninamine + Putrescine <=> 5'-Methylthioadenosine + Spermidine (R01920, EC 2.5.1.16). Catalysed by spermidine synthase: speE (PESP_a0043), PESP_a0220, speE (PESP_a3640), speE (PESP_b0107).

[CMP-KDO biosynthesis, ribulose-5P => CMP-KDO (module M00063, complete in this genome)]
(1) D-Ribulose 5-phosphate <=> D-Arabinose 5-phosphate. D-Arabinose 5-phosphate <=> D-Ribulose 5-phosphate (R01530, EC 5.3.1.13). Catalysed by arabinose-5-phosphate isomerase: PESP_a3343.
(2) D-Arabinose 5-phosphate <=> 3-Deoxy-D-manno-octulosonate 8-phosphate. 3-Deoxy-D-manno-octulosonate 8-phosphate + Orthophosphate <=> Phosphoenolpyruvate + D-Arabinose 5-phosphate + H2O (R03254, EC 2.5.1.55). Catalysed by 2-dehydro-3-deoxyphosphooctonate aldolase (KDO 8-P synthase): kdsA (PESP_a2584).
(3) 3-Deoxy-D-manno-octulosonate 8-phosphate <=> 3-Deoxy-D-manno-octulosonate. 3-Deoxy-D-manno-octulosonate 8-phosphate + H2O <=> 3-Deoxy-D-manno-octulosonate + Orthophosphate (R03350, EC 3.1.3.45). Catalysed by 3-deoxy-D-manno-octulosonate 8-phosphate phosphatase (KDO 8-P phosphatase): kdsC (PESP_a3345).
(4) 3-Deoxy-D-manno-octulosonate <=> CMP-3-deoxy-D-manno-octulosonate. CTP + 3-Deoxy-D-manno-octulosonate <=> Diphosphate + CMP-3-deoxy-D-manno-octulosonate (R03351, EC 2.7.7.38). Catalysed by 3-deoxy-manno-octulosonate cytidylyltransferase (CMP-KDO synthetase): kdsB (PESP_a2073).

[Histidine degradation, histidine => N-formiminoglutamate => glutamate (module M00045, complete in this genome)]
(1) L-Histidine <=> Urocanate. L-Histidine <=> Urocanate + Ammonia (R01168, EC 4.3.1.3). Catalysed by histidine ammonia-lyase: hutH (PESP_a0347).
(2) Urocanate <=> 4-Imidazolone-5-propanoate. 4-Imidazolone-5-propanoate <=> Urocanate + H2O (R02914, EC 4.2.1.49). Catalysed by urocanate hydratase: hutU (PESP_a0348).
(3) 4-Imidazolone-5-propanoate <=> N-Formimino-L-glutamate. 4-Imidazolone-5-propanoate + H2O <=> N-Formimino-L-glutamate (R02288, EC 3.5.2.7). Catalysed by imidazolonepropionase: hutI (PESP_a0351).
(4) N-Formimino-L-glutamate <=> N-Formyl-L-glutamate. Reaction R02286. No gene is listed for this step.
(5) N-Formyl-L-glutamate <=> L-Glutamate. Reaction R00525. No gene is listed for this step.
* Alternative to steps 4-5: N-Formimino-L-glutamate <=> L-Glutamate. N-Formimino-L-glutamate + H2O <=> L-Glutamate + Formamide (R02285, EC 3.5.3.8). Catalysed by formiminoglutamase: hutG (PESP_a0353).

[Entner-Doudoroff pathway, glucose-6P => glyceraldehyde-3P + pyruvate (module M00008, complete in this genome)]
(1) beta-D-Glucose 6-phosphate <=> D-Glucono-1,5-lactone 6-phosphate. Reaction R02736 (zwf), as in step 1 of module M00004.
(2) D-Glucono-1,5-lactone 6-phosphate <=> 6-Phospho-D-gluconate. Reaction R02035 (devB), as in step 2 of module M00004.
(3) 6-Phospho-D-gluconate <=> 2-Dehydro-3-deoxy-6-phospho-D-gluconate. 6-Phospho-D-gluconate <=> 2-Dehydro-3-deoxy-6-phospho-D-gluconate + H2O (R02036, EC 4.2.1.12). Catalysed by phosphogluconate dehydratase: edd (PESP_a1694).
(4) 2-Dehydro-3-deoxy-6-phospho-D-gluconate <=> D-Glyceraldehyde 3-phosphate + Pyruvate (R05605, EC 4.1.2.14). Catalysed by 2-dehydro-3-deoxyphosphogluconate aldolase / (4S)-4-hydroxy-2-oxoglutarate aldolase: eda (PESP_a1635), eda (PESP_a1695), eda (PESP_a2545).

[Assimilatory sulfate reduction, sulfate => H2S (module M00176, complete in this genome)]
(1) Sulfate <=> Adenylyl sulfate. ATP + Sulfate <=> Diphosphate + Adenylyl sulfate (R00529, EC 2.7.7.4). Catalysed by sulfate adenylyltransferase subunit 1: cysN (PESP_a0285); sulfate adenylyltransferase subunit 2: cysD (PESP_a0286).
(2) Adenylyl sulfate <=> 3'-Phosphoadenylyl sulfate. ATP + Adenylyl sulfate <=> ADP + 3'-Phosphoadenylyl sulfate (R00509, EC 2.7.1.25). Catalysed by adenylylsulfate kinase: cysC (PESP_a0283).
(3) 3'-Phosphoadenylyl sulfate <=> Sulfite. Thioredoxin + 3'-Phosphoadenylyl sulfate <=> Thioredoxin disulfide + Sulfite + Adenosine 3',5'-bisphosphate (R02021, EC 1.8.4.8). Catalysed by phosphoadenosine phosphosulfate reductase: cysH (PESP_a0199).
(4) Sulfite <=> Hydrogen sulfide. Hydrogen sulfide + 3 NADP+ + 3 H2O <=> Sulfite + 3 NADPH + 3 H+ (R00858, EC 1.8.1.2). Catalysed by sulfite reductase (NADPH) flavoprotein alpha-component: cysJ (PESP_a0196); sulfite reductase (NADPH) hemoprotein beta-component: cysI (PESP_a0197).

[Glycine cleavage system (module M00621, complete in this genome)]
(1) Glycine + Lipoylprotein <=> [Protein]-S8-aminomethyldihydrolipoyllysine + CO2 (R03425, EC 1.4.4.2). Catalysed by glycine cleavage system P protein (glycine dehydrogenase): gcvP (PESP_a3243).
(2) [Protein]-S8-aminomethyldihydrolipoyllysine + Tetrahydrofolate <=> Dihydrolipoylprotein + 5,10-Methylenetetrahydrofolate + Ammonia (R04125, EC 2.1.2.10). Catalysed by glycine cleavage system T protein (aminomethyltransferase): gcvT (PESP_a3246).
(3) Dihydrolipoylprotein <=> Lipoylprotein. Dihydrolipoylprotein + NAD+ <=> Lipoylprotein + NADH + H+ (R03815, EC 1.8.1.4). Catalysed by dihydrolipoyl dehydrogenase: pdhD.
(4) From the substrate of step 2: Glycine + Tetrahydrofolate <=> Ammonia + 5,10-Methylenetetrahydrofolate. Glycine + Tetrahydrofolate + NAD+ <=> 5,10-Methylenetetrahydrofolate + Ammonia + CO2 + NADH + H+ (R01221, EC 1.4.1.27). Catalysed by glycine cleavage system P protein (glycine dehydrogenase): gcvP; dihydrolipoyl dehydrogenase: pdhD; glycine cleavage system T protein (aminomethyltransferase): gcvT; glycine cleavage system H protein: gcvH (PESP_a3244).

[Galactose degradation, Leloir pathway, galactose => alpha-D-glucose-1P (module M00632, complete in this genome)]
(1) D-Galactose <=> alpha-D-Galactose (R10619, EC 5.1.3.3). Catalysed by aldose 1-epimerase: galM (PESP_a0240), PESP_a2195.
(2) alpha-D-Galactose <=> alpha-D-Galactose 1-phosphate. ATP + alpha-D-Galactose <=> ADP + alpha-D-Galactose 1-phosphate (R01092, EC 2.7.1.6). Catalysed by galactokinase: galK (PESP_a0257).
(3) alpha-D-Galactose 1-phosphate + UDP-glucose <=> UDP-alpha-D-galactose + D-Glucose 1-phosphate. UDP-glucose + alpha-D-Galactose 1-phosphate <=> D-Glucose 1-phosphate + UDP-alpha-D-galactose (R00955, EC 2.7.7.12). Catalysed by UDPglucose--hexose-1-phosphate uridylyltransferase: galT (PESP_a0258).
(4) UDP-alpha-D-galactose <=> UDP-glucose. UDP-glucose <=> UDP-alpha-D-galactose (R00291, EC 5.1.3.2). Catalysed by UDP-glucose 4-epimerase: galE (PESP_a0259), galE (PESP_a0532).

[Leucine biosynthesis, 2-oxoisovalerate => 2-oxoisocaproate (module M00432, complete in this genome)]
(1) 3-Methyl-2-oxobutanoic acid + Acetyl-CoA <=> alpha-Isopropylmalate. alpha-Isopropylmalate + CoA <=> Acetyl-CoA + 3-Methyl-2-oxobutanoic acid + H2O (R01213, EC 2.3.3.13). Catalysed by 2-isopropylmalate synthase: leuA (PESP_a3710).
(2) alpha-Isopropylmalate => (2R,3S)-3-Isopropylmalate. alpha-Isopropylmalate <=> 2-Isopropylmaleate + H2O (R03968, EC 4.2.1.33). Catalysed by 3-isopropylmalate/(R)-2-methylmalate dehydratase large subunit: leuC (PESP_a3707); 3-isopropylmalate/(R)-2-methylmalate dehydratase small subunit: leuD (PESP_a3706). Then: (2R,3S)-3-Isopropylmalate <=> 2-Isopropylmaleate + H2O (R04001, EC 4.2.1.33). Catalysed by 3-isopropylmalate/(R)-2-methylmalate dehydratase large subunit: leuC; 3-isopropylmalate/(R)-2-methylmalate dehydratase small subunit: leuD.
(3) (2R,3S)-3-Isopropylmalate <=> 4-Methyl-2-oxopentanoate. (2R,3S)-3-Isopropylmalate + NAD+ <=> (2S)-2-Isopropyl-3-oxosuccinate + NADH + H+ (R04426, EC 1.1.1.85). Catalysed by 3-isopropylmalate dehydrogenase: leuB (PESP_a3709). Then: 4-Methyl-2-oxopentanoate + CO2 <=> (2S)-2-Isopropyl-3-oxosuccinate (R01652). Non-enzymatic.

[Fatty acid biosynthesis, initiation (module M00082, complete in this genome)]
(1) Acetyl-CoA <=> Malonyl-CoA. ATP + Acetyl-CoA + HCO3- <=> ADP + Orthophosphate + Malonyl-CoA (R00742, EC 6.4.1.2). Catalysed by acetyl-CoA carboxylase, biotin carboxylase subunit: accC (PESP_a3552); acetyl-CoA carboxylase carboxyl transferase subunit alpha: accA (PESP_a2628); acetyl-CoA carboxylase carboxyl transferase subunit beta: accD (PESP_a2700); acetyl-CoA carboxylase biotin carboxyl carrier protein: accB (PESP_a3553).
(2) Malonyl-CoA <=> Malonyl-[acyl-carrier protein]. Malonyl-CoA + Acyl-carrier protein <=> CoA + Malonyl-[acyl-carrier protein] (R01626, EC 2.3.1.39). Catalysed by [acyl-carrier-protein] S-malonyltransferase: fabD (PESP_a1583).
(3) From the substrate of step 1: Acetyl-CoA <=> Acetyl-[acyl-carrier protein]. Reaction R01624. No gene is listed for this step.
(4) Acetyl-[acyl-carrier protein] + Malonyl-[acyl-carrier protein] <=> Acetoacetyl-[acp]. Reaction R04355 (fabB, fabF), as in step 1 of module M00083.
* Alternative to steps 3-4: Acetyl-CoA + Malonyl-[acyl-carrier protein] <=> Acetoacetyl-[acp]. Acetyl-CoA + Malonyl-[acyl-carrier protein] <=> Acetoacetyl-[acp] + CoA + CO2 (R10707, EC 2.3.1.180). Catalysed by 3-oxoacyl-[acyl-carrier-protein] synthase III: fabH (PESP_b0551); acetoacetyl-[acyl-carrier protein] synthase: PESP_a1714.

[Glycogen biosynthesis, glucose-1P => glycogen/starch (module M00854, complete in this genome)]
(1) D-Glucose 1-phosphate <=> UDP-glucose. UTP + D-Glucose 1-phosphate <=> Diphosphate + UDP-glucose (R00289, EC 2.7.7.9). Catalysed by UTP--glucose-1-phosphate uridylyltransferase: galU (PESP_a0514), galU (PESP_a2928).
(2) UDP-glucose <=> Amylose. Reaction R00292. No gene is listed for this step.
(3) From the substrate of step 1: D-Glucose 1-phosphate <=> ADP-glucose. ATP + D-Glucose 1-phosphate <=> Diphosphate + ADP-glucose (R00948, EC 2.7.7.27). Catalysed by glucose-1-phosphate adenylyltransferase: glgC (PESP_b0707).
(4) ADP-glucose <=> Amylose. ADP-glucose + Amylose <=> ADP + Amylose (R02421, EC 2.4.1.21). Catalysed by starch synthase: glgA (PESP_b0708).
(5) Amylose <=> Starch (R02110, EC 2.4.1.18). Catalysed by 1,4-alpha-glucan branching enzyme: glgB (PESP_b0704).
